SRR9220011.asm1 (Gibbons-Lab/2021_microbiome_course_data): Glycolysis
Organism: an organism or community that the file does not name
4 reactions and 3 genes.
The model file names no subsystems; reactions are grouped by the subsystem or pathway that their identifiers have in BiGG, VMH, KEGG or MetaCyc, so a group may be only a fragment of its pathway.

1. Dehydrogluconokinase, EC 2.7.1.13
   2-Dehydro-D-gluconate + ATP + 2 H+ => 6-Phospho-2-dehydro-D-gluconate + ADP  (cytosol)
   Genes: k141_69_6
   Rhea 10788, 10789; KEGG R02658; MetaNetX MNXR94789

2. Phosphogluconate 2 dehydrogenase, EC 1.1.1.43
   6-Phospho-2-dehydro-D-gluconate + NADPH <=> 6-Phospho-D-gluconate + 2 H+ + NADP+  (cytosol)
   Genes: k141_161_22
   Rhea 16817, 16818; KEGG R02034; MetaNetX MNXR102540

3. Gluconate 2 dehydrogenase  periplasm
   D-Gluconate [periplasm] + Ubiquinone-8 [cytosol] <=> 2-Dehydro-D-gluconate [periplasm] + Ubiquinol-8 [cytosol]

4. PDH2
   CoA + FMN C17H19N4O9P + H+ + Pyruvate => Acetyl-CoA + CO2 + Reduced FMN  (cytosol)
   Genes: k141_222_7
   Rhea 44140, 44141; MetaNetX MNXR102426

Genes: k141_69_6, k141_222_7, k141_161_22